# Cardiolipin Biosynthesis CL(16:1(9Z)/16:1(9Z)/20:3(5Z,8Z,11Z)/20:3(8Z,11Z,14Z)) (SMP0083995, PW085013)

Organism: Caenorhabditis elegans
Category: Metabolite Pathway / Metabolic

## Description
Cardiolipin (CL) is an important component of the inner mitochondrial membrane where it constitutes about 20% of the total lipid composition. It is essential for the optimal function of numerous enzymes that are involved in mitochondrial energy metabolism (Wikipedia). Cardiolipin biosynthesis occurs mainly in the mitochondria, but there also exists an alternative synthesis route for CDP-diacylglycerol that takes place in the endoplasmic reticulum. This second route may supplement this pathway. All membrane-localized enzymes are coloured dark green in the image. First, dihydroxyacetone phosphate (or glycerone phosphate) from glycolysis is used by the cytosolic enzyme glycerol-3-phosphate dehydrogenase [NAD(+)] to synthesize sn-glycerol 3-phosphate. Second, the mitochondrial outer membrane enzyme glycerol-3-phosphate acyltransferase esterifies an acyl-group to the sn-1 position of sn-glycerol 3-phosphate to form 1-acyl-sn-glycerol 3-phosphate (lysophosphatidic acid or LPA). Third, the enzyme 1-acyl-sn-glycerol-3-phosphate acyltransferase converts LPA into phosphatidic acid (PA or 1,2-diacyl-sn-glycerol 3-phosphate) by esterifying an acyl-group to the sn-2 position of the glycerol backbone. PA is then transferred to the inner mitochondrial membrane to continue cardiolipin synthesis. Fourth, magnesium-dependent phosphatidate cytidylyltransferase catalyzes the conversion of PA into CDP-diacylglycerol. Fifth, CDP-diacylglycerol--glycerol-3-phosphate 3-phosphatidyltransferase synthesizes phosphatidylglycerophosphate (PGP). Sixth, phosphatidylglycerophosphatase and protein-tyrosine phosphatase dephosphorylates PGP to form phosphatidylglycerol (PG). Last, cardiolipin synthase catalyzes the synthesis of cardiolipin by transferring a phosphatidyl group from a second CDP-diacylglycerol to PG.

## Reactions
1. NADH + Dihydroxyacetone phosphate + Hydrogen Ion => NAD + Glycerol 3-phosphate; enzyme: Glycerol-3-phosphate dehydrogenase [NAD(+)], cytoplasmic (gpdh-2)
2. Palmitoleyl-CoA + Glycerol 3-phosphate => Coenzyme A + LPA(16:1(9Z)/0:0); enzyme: Probable glycerol-3-phosphate acyltransferase, mitochondrial (acl-6)
3. LPA(16:1(9Z)/0:0) + Palmitoleyl-CoA => Coenzyme A + PA(16:1(9Z)/16:1(9Z)); enzyme: Putative 1-acyl-sn-glycerol-3-phosphate acyltransferase acl-1 (acl-1)
4. Transport: PA(16:1(9Z)/16:1(9Z)) [Mitochondrial Outer Membrane] => PA(16:1(9Z)/16:1(9Z)) [Mitochondrial Inner Membrane]
5. Cytidine triphosphate + PA(16:1(9Z)/16:1(9Z)) => CDP-DG(16:1(9Z)/16:1(9Z)) + Pyrophosphate; enzyme: Phosphatidate cytidylyltransferase (cdgs-1); EC 2.7.7.41
6. CDP-DG(16:1(9Z)/16:1(9Z)) + Glycerol 3-phosphate => Cytidine monophosphate + PGP(16:1(9Z)/16:1(9Z)); enzyme: CDP-diacylglycerol--glycerol-3-phosphate 3-phosphatidyltransferase (pgs-1); EC 2.7.8.5
7. PGP(16:1(9Z)/16:1(9Z)) + Water => PG(16:1(9Z)/16:1(9Z)) + Phosphate; enzyme: Uncharacterized protein (F13D11.3)
8. CDP-DG(20:3(5Z,8Z,11Z)/20:3(8Z,11Z,14Z)) + PG(16:1(9Z)/16:1(9Z)) => Cytidine monophosphate + CL(16:1(9Z)/16:1(9Z)/20:3(5Z,8Z,11Z)/20:3(8Z,11Z,14Z)); enzyme: Probable cardiolipin synthase (CMP-forming) (crls-1)

## Linked pathways
Glycolysis via Dihydroxyacetone phosphate

## Proteins
Probable glycerol-3-phosphate dehydrogenase 2 (gpdh-2, P34517); Probable cardiolipin synthase (CMP-forming) (crls-1, O01916); Uncharacterized protein (F13D11.3, Q19388); CDP-diacylglycerol--glycerol-3-phosphate 3-phosphatidyltransferase (pgs-1, Q9BL79); Phosphatidate cytidylyltransferase (cdgs-1, P53439); Putative 1-acyl-sn-glycerol-3-phosphate acyltransferase acl-1 (acl-1, Q93841); Probable glycerol-3-phosphate acyltransferase, mitochondrial (acl-6, Q22949)

## Metabolites
CDP-DG(16:1(9Z)/16:1(9Z)); CDP-DG(20:3(5Z,8Z,11Z)/20:3(8Z,11Z,14Z)); CL(16:1(9Z)/16:1(9Z)/20:3(5Z,8Z,11Z)/20:3(8Z,11Z,14Z)); Coenzyme A; Cytidine monophosphate; Cytidine triphosphate; Dihydroxyacetone phosphate; Glycerol 3-phosphate; Hydrogen Ion; LPA(16:1(9Z)/0:0); NAD; NADH; PA(16:1(9Z)/16:1(9Z)); PG(16:1(9Z)/16:1(9Z)); PGP(16:1(9Z)/16:1(9Z)); Palmitoleyl-CoA; Phosphate; Pyrophosphate; Water

## References
PMID 22409430, PMID 28978773, PMID 26121959, PMID 7906398, PMID 9851916, PMID 24449268